Cardiolipin Biosynthesis CL(a-13:0/i-20:0/a-25:0/a-13:0) (SMP0047927, PW048833)

Organism: Homo sapiens
Category: Disease

Summary:
Cardiolipin (CL) is an important component of the inner mitochondrial membrane where it constitutes about 20% of the total lipid composition. It is essential for the optimal function of numerous enzymes that are involved in mitochondrial energy metabolism. (Wikipedia) Cardiolipin biosynthesis occurs mainly in the mitochondria, but there also exists an alternative synthesis route for CDP-diacylglycerol that takes place in the endoplasmic reticulum. This second route may supplement this pathway. All membrane-localized enzymes are coloured dark green in the image. First, dihydroxyacetone phosphate (or glycerone phosphate) from glycolysis is used by the cytosolic enzyme glycerol-3-phosphate dehydrogenase [NAD(+)] to synthesize sn-glycerol 3-phosphate. Second, the mitochondrial outer membrane enzyme glycerol-3-phosphate acyltransferase esterifies an acyl-group to the sn-1 position of sn-glycerol 3-phosphate to form 1-acyl-sn-glycerol 3-phosphate (lysophosphatidic acid or LPA). Third, the enzyme 1-acyl-sn-glycerol-3-phosphate acyltransferase converts LPA into phosphatidic acid (PA or 1,2-diacyl-sn-glycerol 3-phosphate) by esterifying an acyl-group to the sn-2 position of the glycerol backbone. PA is then transferred to the inner mitochondrial membrane to continue cardiolipin synthesis. Fourth, magnesium-dependent phosphatidate cytidylyltransferase catalyzes the conversion of PA into CDP-diacylglycerol. Fifth, CDP-diacylglycerol--glycerol-3-phosphate 3-phosphatidyltransferase synthesizes phosphatidylglycerophosphate (PGP). Sixth, phosphatidylglycerophosphatase and protein-tyrosine phosphatase dephosphorylates PGP to form phosphatidylglycerol (PG). Last, cardiolipin synthase catalyzes the synthesis of cardiolipin by transferring a phosphatidyl group from a second CDP-diacylglycerol to PG. It requires a divalent metal cation cofactor. Newly synthesized cardiolipins undergo remodeling, a process carried out by the enzyme tafazzin. A mutated tafazzin gene disrupts this post-synthetic remodeling and causes Barth syndrome (BTHS), an X-linked human disease (PMID: 16973164). BTHS patients seem to lack acyl specificity and consequently, many potential cardiolipin species can exist (PMID: 16226238).

Proteins:
Phosphatidate cytidylyltransferase 2 (CDS2, O95674); Cardiolipin synthase (CRLS1, Q9UJA2); CDP-diacylglycerol--glycerol-3-phosphate 3-phosphatidyltransferase, mitochondrial (PGS1, Q32NB8); Glycerol-3-phosphate acyltransferase 1, mitochondrial (GPAM, Q9HCL2); Glycerol-3-phosphate dehydrogenase [NAD(+)], cytoplasmic (GPD1, P21695); Phosphatidylglycerophosphatase and protein-tyrosine phosphatase 1 (PTPMT1, Q8WUK0); 1-acyl-sn-glycerol-3-phosphate acyltransferase epsilon (AGPAT5, Q9NUQ2)

Metabolites:
Anteisotridecanoyl-CoA; CDP-DG(a-13:0/i-20:0); CDP-DG(a-25:0/a-13:0); CL(a-13:0/i-20:0/a-25:0/a-13:0); Coenzyme A; Cytidine monophosphate; Cytidine triphosphate; Dihydroxyacetone phosphate; Glycerol 3-phosphate; Hydrogen Ion; Isoeicosanoyl-CoA; LPA(a-13:0/0:0); NAD; NADH; PA(a-13:0/i-20:0); PG(a-13:0/i-20:0); PGP(a-13:0/i-20:0); Phosphate; Pyrophosphate; Water

Steps:
1. NADH + Dihydroxyacetone phosphate + Hydrogen Ion => NAD + Glycerol 3-phosphate; catalysed by Glycerol-3-phosphate dehydrogenase [NAD(+)], cytoplasmic (GPD1)
2. Anteisotridecanoyl-CoA + Glycerol 3-phosphate => Coenzyme A + LPA(a-13:0/0:0); catalysed by Glycerol-3-phosphate acyltransferase 1, mitochondrial (GPAM)
3. LPA(a-13:0/0:0) + Isoeicosanoyl-CoA => Coenzyme A + PA(a-13:0/i-20:0); catalysed by 1-acyl-sn-glycerol-3-phosphate acyltransferase epsilon (AGPAT5)
4. Cytidine triphosphate + PA(a-13:0/i-20:0) => CDP-DG(a-13:0/i-20:0) + Pyrophosphate; catalysed by Phosphatidate cytidylyltransferase 2 (CDS2); EC 2.7.7.41
5. CDP-DG(a-13:0/i-20:0) + Glycerol 3-phosphate => Cytidine monophosphate + PGP(a-13:0/i-20:0); catalysed by CDP-diacylglycerol--glycerol-3-phosphate 3-phosphatidyltransferase, mitochondrial (PGS1); EC 2.7.8.5
6. Water + PGP(a-13:0/i-20:0) => PG(a-13:0/i-20:0) + Phosphate; catalysed by Phosphatidylglycerophosphatase and protein-tyrosine phosphatase 1 (PTPMT1)
7. PG(a-13:0/i-20:0) + CDP-DG(a-25:0/a-13:0) => Cytidine monophosphate + CL(a-13:0/i-20:0/a-25:0/a-13:0); catalysed by Cardiolipin synthase (CRLS1)

Linked pathways:
Glycolysis via Dihydroxyacetone phosphate

References:
PMID 16678169, PMID 21173190, PMID 22409430, PMID 18238778, PMID 16460752, PMID 24549054, PMID 7772607, PMID 14702039, PMID 17974005